# Flagellar assembly - Chlamydia pecorum E58
KEGG pathway cpm02040
Organism: Chlamydia pecorum E58 (Prokaryotes > Bacteria > Chlamydiota > Chlamydia)
Derived from the reference map by orthology, which does not show that the pathway is active here.
Class: Cellular Processes > Cell motility

Genes:
- G5S_0182: flagellar M-ring protein [K02409]
- G5S_0183: conserved hypothetical protein [K02411]
- G5S_0184: flagellum-specific ATP synthase [K02412; EC 7.4.2.8]
- G5S_0338: flagellar motor switch domain/YscQ family [K02417]
- G5S_0772: flagellar secretion protein [K02400]
- sigA (G5S_0284): RNA polymerase sigma factor, sigma-70 family [K03086]
- G5S_0272: RNA polymerase sigma-54 [K03092]
- G5S_0775: RNA polymerase sigma factor [K02405]
